One subsystem of UTI89 (AuReMe/MeneVal), a genome-scale metabolic model of an organism or community that the file does not name: 16 reactions and 55 genes.

- ATP + acetate ⇌ ADP + acetyl phosphate in the cytosol. acetate kinase, encoded by (UTI89_C2579) or (UTI89_C3550) or (UTI89_C2052).
- phosphate + acetyl-CoA ⇌ acetyl phosphate + CoA in the cytosol. phosphate acetyltransferase, encoded by (UTI89_C2787) or (UTI89_C2782) or (UTI89_C2581).
- ethanol + NAD+ ⇌ acetaldehyde + NADH + H+ in the cytosol. hypothetical protein, encoded by (UTI89_C1696) or (UTI89_C4967) or (UTI89_C4131) or (UTI89_C4965 and UTI89_C2777) or (UTI89_C0376) or (UTI89_C1438 and UTI89_C4967) or (UTI89_C4965) or (UTI89_C0602) or (UTI89_C3684) or (UTI89_C4465) or (UTI89_C0680) or (UTI89_C0359).
- acetaldehyde + CoA + NAD+ ⇌ acetyl-CoA + NADH + H+ in the cytosol. hypothetical protein, encoded by (UTI89_C4967) or (UTI89_C2779) or (UTI89_C1438 and UTI89_C4967).
- acetyl-CoA + H2O + oxaloacetate → citrate + CoA + H+ in the cytosol. putative citrate synthase, encoded by (UTI89_C0364) or (UTI89_C0715) or (UTI89_C0716).
- citrate ⇌ cis-aconitate + H2O in the cytosol. aconitate hydratase 2, encoded by (UTI89_C1547) or (UTI89_C0131) or (UTI89_C0769).
- cis-aconitate + H2O ⇌ D-threo-isocitrate in the cytosol. cis-aconitate hydratase, encoded by (UTI89_C0131) or (UTI89_C1547) or (UTI89_C0769).
- D-threo-isocitrate + NADP+ ⇌ 2-oxoglutarate + CO2 + NADPH in the cytosol. NADP Isocitrate dehydrogenase, encoded by UTI89_C1266.
- formate + acetyl-CoA ⇌ pyruvate + CoA in the cytosol. hypothetical protein, encoded by (UTI89_C4542) or (UTI89_C4964) or (UTI89_C0826) or (UTI89_C0974) or (UTI89_C2901) or (UTI89_C3549) or (UTI89_C4542 and UTI89_C4964).
- (R)-lactate + NAD+ ⇌ pyruvate + NADH + H+ in the cytosol. D-lactate dehydrogenase, encoded by (UTI89_C2407) or (UTI89_C1623).
- H+ + formate → CO2 + H2 in the cytosol. formate hydrogenlyase subunit 7, encoded by (UTI89_C3083) or (UTI89_C3084) or (UTI89_C3082) or (UTI89_C3087) or (UTI89_C3086) or (UTI89_C3085).
- (S)-malate ⇌ H2O + fumarate in the cytosol. fumarate hydratase class II, encoded by (UTI89_C4715) or (UTI89_C1799) or (UTI89_C1800).
- a menaquinol + fumarate ⇌ a menaquinone + succinate in the cytosol. fumarate reductase 13 kDa hydrophobic protein, encoded by (UTI89_C4751) or (UTI89_C4753) or (UTI89_C4752) or (UTI89_C4754).
- (S)-malate + NAD+ ⇌ oxaloacetate + NADH + H+ in the cytosol. malate dehydrogenase, encoded by (UTI89_C3667) or (UTI89_C1697) or (UTI89_C0804) or (UTI89_C4117) or (UTI89_C2490).
- phosphoenolpyruvate + hydrogencarbonate → phosphate + oxaloacetate in the cytosol. phosphoenolpyruvate carboxylase subunit, encoded by UTI89_C4547.
- H+ + phosphoenolpyruvate + ADP → pyruvate + ATP in the cytosol. pyruvate kinase I, encoded by (UTI89_C2058) or (UTI89_C1868).

Genes: UTI89_C4967, UTI89_C2779, UTI89_C1438, UTI89_C2579, UTI89_C3550, UTI89_C2052, UTI89_C1547, UTI89_C0131, UTI89_C0769, UTI89_C1696, UTI89_C4131, UTI89_C4965, UTI89_C2777, UTI89_C0376, UTI89_C0602, UTI89_C3684, UTI89_C4465, UTI89_C0680, UTI89_C0359, UTI89_C0364, UTI89_C0715, UTI89_C0716, UTI89_C2407, UTI89_C1623, UTI89_C3083, UTI89_C3084, UTI89_C3082, UTI89_C3087, UTI89_C3086, UTI89_C3085, UTI89_C4715, UTI89_C1799, UTI89_C1800, UTI89_C1266, UTI89_C3667, UTI89_C1697, UTI89_C0804, UTI89_C4117, UTI89_C2490, UTI89_C4547, UTI89_C2058, UTI89_C1868, UTI89_C2787, UTI89_C2782, UTI89_C2581, UTI89_C4542, UTI89_C4964, UTI89_C0826, UTI89_C0974, UTI89_C2901, UTI89_C3549, UTI89_C4751, UTI89_C4753, UTI89_C4752, UTI89_C4754

Subsystem: mixed acid fermentation